# Biosynthesis of cofactors - Chlorobaculum parvum
KEGG pathway cpc01240
Organism: Chlorobaculum parvum (Prokaryotes > Bacteria > Chlorobiota > Chlorobaculum)
Derived from the reference map by orthology, which does not show that the pathway is active here.
Class: Pathway map

Menaquinone biosynthesis, chorismate (+ polyprenyl-PP) => menaquinol (module M00116, complete in this genome)
Step 1: Chorismate <=> Isochorismate (R01717, EC 5.4.4.2). Catalysed by menaquinone-specific isochorismate synthase: Cpar_0365.
Step 2: Isochorismate => 2-Succinyl-5-enolpyruvyl-6-hydroxy-3-cyclohexene-1-carboxylate. Isochorismate + 2-Oxoglutarate <=> 2-Succinyl-5-enolpyruvyl-6-hydroxy-3-cyclohexene-1-carboxylate + CO2 (R08165, EC 2.2.1.9). Catalysed by 2-succinyl-5-enolpyruvyl-6-hydroxy-3-cyclohexene-1-carboxylate synthase: Cpar_0364.
Step 3: 2-Succinyl-5-enolpyruvyl-6-hydroxy-3-cyclohexene-1-carboxylate => (1R,6R)-6-Hydroxy-2-succinylcyclohexa-2,4-diene-1-carboxylate. 2-Succinyl-5-enolpyruvyl-6-hydroxy-3-cyclohexene-1-carboxylate <=> (1R,6R)-6-Hydroxy-2-succinylcyclohexa-2,4-diene-1-carboxylate + Pyruvate (R08166, EC 4.2.99.20). Catalysed by 2-succinyl-6-hydroxy-2,4-cyclohexadiene-1-carboxylate synthase: Cpar_0358.
Step 4: (1R,6R)-6-Hydroxy-2-succinylcyclohexa-2,4-diene-1-carboxylate => 2-Succinylbenzoate. 2-Succinylbenzoate + H2O <=> (1R,6R)-6-Hydroxy-2-succinylcyclohexa-2,4-diene-1-carboxylate (R04031, EC 4.2.1.113). Catalysed by o-succinylbenzoate synthase: Cpar_0356.
Step 5: 2-Succinylbenzoate => 2-Succinylbenzoyl-CoA. ATP + 2-Succinylbenzoate + CoA <=> AMP + Diphosphate + 2-Succinylbenzoyl-CoA (R04030, EC 6.2.1.26). Catalysed by o-succinylbenzoate---CoA ligase: Cpar_0355.
Step 6: 2-Succinylbenzoyl-CoA => 1,4-Dihydroxy-2-naphthoyl-CoA. 2-Succinylbenzoyl-CoA <=> 1,4-Dihydroxy-2-naphthoyl-CoA + H2O (R07263, EC 4.1.3.36). Catalysed by naphthoate synthase: Cpar_0357.
Step 7: 1,4-Dihydroxy-2-naphthoyl-CoA => 1,4-Dihydroxy-2-naphthoate. 1,4-Dihydroxy-2-naphthoyl-CoA + H2O <=> 1,4-Dihydroxy-2-naphthoate + CoA (R07262, EC 3.1.2.28). Catalysed by 1,4-dihydroxy-2-naphthoyl-CoA hydrolase: Cpar_1336.
Step 8: 1,4-Dihydroxy-2-naphthoate + all-trans-Polyprenyl diphosphate => Demethylmenaquinol. all-trans-Polyprenyl diphosphate + 1,4-Dihydroxy-2-naphthoate <=> Demethylmenaquinol + Diphosphate + CO2 (R10757, EC 2.5.1.74). Catalysed by 1,4-dihydroxy-2-naphthoate polyprenyltransferase: Cpar_1602.
Step 9: Demethylmenaquinol => Menaquinol. Demethylmenaquinol + S-Adenosyl-L-methionine <=> Menaquinol + S-Adenosyl-L-homocysteine (R09736, EC 2.1.1.163). Catalysed by demethylmenaquinone methyltransferase / 2-methoxy-6-polyprenyl-1,4-benzoquinol methylase: Cpar_0457.

Pyrimidine ribonucleotide biosynthesis, UMP => UDP/UTP,CDP/CTP (module M00052, complete in this genome)
Step 1: UMP <=> UDP. ATP + UMP <=> ADP + UDP (R00158, EC 2.7.4.22). Catalysed by uridylate kinase: Cpar_0427.
Step 2: UDP <=> UTP. ATP + UDP <=> ADP + UTP (R00156, EC 2.7.4.6). Catalysed by nucleoside-diphosphate kinase: Cpar_0236.
Step 3: UTP => CTP. ATP + UTP + Ammonia <=> ADP + Orthophosphate + CTP (R00571, EC 6.3.4.2). Catalysed by CTP synthase: Cpar_0097. Alternatively: ATP + UTP + L-Glutamine + H2O <=> ADP + Orthophosphate + CTP + L-Glutamate (R00573, EC 6.3.4.2). Catalysed by CTP synthase: Cpar_0097.
Step 4: CTP <=> CDP. ATP + CDP <=> ADP + CTP (R00570, EC 2.7.4.6). Catalysed by nucleoside-diphosphate kinase: Cpar_0236.

NAD biosynthesis, aspartate => quinolinate => NAD (module M00115, complete in this genome)
Step 1: L-Aspartate => Iminoaspartate. L-Aspartate + Oxygen <=> Iminoaspartate + Hydrogen peroxide (R00481, EC 1.4.3.16). Catalysed by L-aspartate oxidase: Cpar_0585.
Step 2: Iminoaspartate => Quinolinate. Quinolinate + 2 H2O + Orthophosphate <=> Iminoaspartate + Glycerone phosphate (R04292, EC 2.5.1.72). Catalysed by quinolinate synthase: Cpar_0594.
Step 3: Quinolinate => Nicotinate D-ribonucleotide. Nicotinate D-ribonucleotide + Diphosphate + CO2 <=> Quinolinate + 5-Phospho-alpha-D-ribose 1-diphosphate (R03348, EC 2.4.2.19). Catalysed by nicotinate-nucleotide pyrophosphorylase (carboxylating): Cpar_0276.
Step 4: Nicotinate D-ribonucleotide => Deamino-NAD+. ATP + Nicotinate D-ribonucleotide <=> Diphosphate + Deamino-NAD+ (R03005, EC 2.7.7.18). Catalysed by nicotinate-nucleotide adenylyltransferase: Cpar_2047.
Step 5: Deamino-NAD+ => NAD+. ATP + Deamino-NAD+ + Ammonia <=> AMP + Diphosphate + NAD+ (R00189, EC 6.3.1.5). Catalysed by NAD+ synthase: Cpar_0584.

Coenzyme A biosynthesis, pantothenate => CoA (module M00120, complete in this genome)
Step 1: Pantothenate => D-4'-Phosphopantothenate. ATP + Pantothenate <=> ADP + D-4'-Phosphopantothenate (R03018, EC 2.7.1.33). Catalysed by type III pantothenate kinase: Cpar_0757.
Step 2: D-4'-Phosphopantothenate => (R)-4'-Phosphopantothenoyl-L-cysteine. CTP + D-4'-Phosphopantothenate + L-Cysteine <=> CMP + Diphosphate + (R)-4'-Phosphopantothenoyl-L-cysteine (R04231, EC 6.3.2.5). Catalysed by phosphopantothenoylcysteine decarboxylase / phosphopantothenate---cysteine ligase: Cpar_1827.
Step 3: (R)-4'-Phosphopantothenoyl-L-cysteine => Pantetheine 4'-phosphate. (R)-4'-Phosphopantothenoyl-L-cysteine <=> Pantetheine 4'-phosphate + CO2 (R03269, EC 4.1.1.36). Catalysed by phosphopantothenoylcysteine decarboxylase / phosphopantothenate---cysteine ligase: Cpar_1827.
Step 4: Pantetheine 4'-phosphate => Dephospho-CoA. ATP + Pantetheine 4'-phosphate <=> Diphosphate + Dephospho-CoA (R03035, EC 2.7.7.3). Catalysed by pantetheine-phosphate adenylyltransferase: Cpar_1247.
Step 5: Dephospho-CoA => CoA. ATP + Dephospho-CoA <=> ADP + CoA (R00130, EC 2.7.1.24). Catalysed by dephospho-CoA kinase: Cpar_1149.

Biotin biosynthesis, pimeloyl-ACP/CoA => biotin (module M00123, complete in this genome)
Step 1: Pimeloyl-[acyl-carrier protein] => 8-Amino-7-oxononanoate. Pimeloyl-[acyl-carrier protein] + L-Alanine <=> 8-Amino-7-oxononanoate + Acyl-carrier protein + CO2 (R10124, EC 2.3.1.47). Catalysed by 8-amino-7-oxononanoate synthase: Cpar_0264, Cpar_2015.
Step 2: New starting compound: Pimeloyl-CoA => 8-Amino-7-oxononanoate. Pimeloyl-CoA + L-Alanine <=> 8-Amino-7-oxononanoate + CoA + CO2 (R03210, EC 2.3.1.47). Catalysed by 8-amino-7-oxononanoate synthase: Cpar_0264, Cpar_2015.
Step 3: 8-Amino-7-oxononanoate => 7,8-Diaminononanoate. S-Adenosyl-L-methionine + 8-Amino-7-oxononanoate <=> S-Adenosyl-4-methylthio-2-oxobutanoate + 7,8-Diaminononanoate (R03231, EC 2.6.1.62). Catalysed by adenosylmethionine---8-amino-7-oxononanoate aminotransferase: Cpar_2011.
Step 4: 7,8-Diaminononanoate => Dethiobiotin. ATP + 7,8-Diaminononanoate + CO2 <=> ADP + Orthophosphate + Dethiobiotin (R03182, EC 6.3.3.3). Catalysed by dethiobiotin synthetase: Cpar_2012.
Step 5: Dethiobiotin => Biotin. Dethiobiotin + Sulfur donor + 2 S-Adenosyl-L-methionine + 2 e- + 2 H+ <=> Biotin + 2 L-Methionine + 2 5'-Deoxyadenosine (R01078, EC 2.8.1.6). Catalysed by biotin synthase: Cpar_2016.

Adenine ribonucleotide biosynthesis, IMP => ADP,ATP (module M00049, complete in this genome)
Step 1: IMP => N6-(1,2-Dicarboxyethyl)-AMP. GTP + IMP + L-Aspartate <=> GDP + Orthophosphate + N6-(1,2-Dicarboxyethyl)-AMP (R01135, EC 6.3.4.4). Catalysed by adenylosuccinate synthase: Cpar_0217.
Step 2: N6-(1,2-Dicarboxyethyl)-AMP => AMP. N6-(1,2-Dicarboxyethyl)-AMP <=> Fumarate + AMP (R01083, EC 4.3.2.2). Catalysed by adenylosuccinate lyase: Cpar_1222.
Step 3: AMP => ADP. ATP + AMP <=> 2 ADP (R00127, EC 2.7.4.3). Catalysed by adenylate kinase: Cpar_1126.
Step 4: ADP => ATP. ATP + NDP <=> ADP + Nucleoside triphosphate (R00331, EC 2.7.4.6). Catalysed by nucleoside-diphosphate kinase: Cpar_0236.

Heme biosynthesis, plants and bacteria, glutamate => heme (module M00121, partly present)
Step 1: L-Glutamate => L-Glutamyl-tRNA(Glu). tRNA(Glu) + L-Glutamate + ATP <=> L-Glutamyl-tRNA(Glu) + Diphosphate + AMP (R05578, EC 6.1.1.17). Catalysed by glutamyl-tRNA synthetase: Cpar_1737.
Step 2: L-Glutamyl-tRNA(Glu) => (S)-4-Amino-5-oxopentanoate. L-Glutamyl-tRNA(Glu) + NADPH + H+ <=> (S)-4-Amino-5-oxopentanoate + tRNA(Glu) + NADP+ (R04109, EC 1.2.1.70). Catalysed by glutamyl-tRNA reductase: Cpar_0738.
Step 3: (S)-4-Amino-5-oxopentanoate => 5-Aminolevulinate. 5-Aminolevulinate <=> (S)-4-Amino-5-oxopentanoate (R02272, EC 5.4.3.8). Catalysed by glutamate-1-semialdehyde 2,1-aminomutase: Cpar_0149.
Step 4: 5-Aminolevulinate => Porphobilinogen. 2 5-Aminolevulinate <=> Porphobilinogen + 2 H2O (R00036, EC 4.2.1.24). Catalysed by porphobilinogen synthase: Cpar_0732.
Step 5: Porphobilinogen => Hydroxymethylbilane. 4 Porphobilinogen + H2O <=> Hydroxymethylbilane + 4 Ammonia (R00084, EC 2.5.1.61). Catalysed by hydroxymethylbilane synthase: Cpar_0737.
Step 6: Hydroxymethylbilane => Uroporphyrinogen III. Hydroxymethylbilane <=> Uroporphyrinogen III + H2O (R03165, EC 4.2.1.75). Catalysed by uroporphyrinogen-III synthase: Cpar_0736; uroporphyrinogen III methyltransferase / synthase: Cpar_0039.
Step 7: Uroporphyrinogen III => Coproporphyrinogen III. Uroporphyrinogen III <=> Coproporphyrinogen III + 4 CO2 (R03197, EC 4.1.1.37). Catalysed by uroporphyrinogen decarboxylase: Cpar_1915.
Step 8: Coproporphyrinogen III => Protoporphyrinogen IX. Coproporphyrinogen III + 2 S-Adenosyl-L-methionine <=> Protoporphyrinogen IX + 2 CO2 + 2 L-Methionine + 2 5'-Deoxyadenosine (R06895, EC 1.3.98.3). Catalysed by oxygen-independent coproporphyrinogen III oxidase: Cpar_1505.
Step 9: Protoporphyrinogen IX => Protoporphyrin. Reaction R03222 or R09489 or R12605. No gene is listed for this step.
Step 10: Protoporphyrin => Heme. Protoporphyrin + Fe2+ <=> Heme + 2 H+ (R00310, EC 4.98.1.1). Catalysed by protoporphyrin/coproporphyrin ferrochelatase: Cpar_0460.

Cobalamin biosynthesis, cobyrinate a,c-diamide => cobalamin (module M00122, partly present)
Step 1: Cob(II)yrinate a,c diamide => Adenosyl cobyrinate a,c diamide. 2 ATP + 2 Cob(II)yrinate a,c diamide + [Reduced NADPH---hemoprotein reductase] <=> 2 Triphosphate + 2 Adenosyl cobyrinate a,c diamide + [Oxidized NADPH---hemoprotein reductase] (R12184, EC 2.5.1.17). Catalysed by cob(I)alamin adenosyltransferase: Cpar_1178.
Step 2: Adenosyl cobyrinate a,c diamide => Adenosyl cobyrinate hexaamide. Adenosyl cobyrinate a,c diamide + 4 L-Glutamine + 4 ATP + 4 H2O <=> Adenosyl cobyrinate hexaamide + 4 L-Glutamate + 4 Orthophosphate + 4 ADP (R05225, EC 6.3.5.10). Catalysed by adenosylcobyric acid synthase: Cpar_1181.
Step 3: Adenosyl cobyrinate hexaamide => Adenosyl cobinamide. ATP + Adenosyl cobyrinate hexaamide + (R)-1-Aminopropan-2-ol <=> ADP + Orthophosphate + Adenosyl cobinamide (R07302, EC 6.3.1.10). Catalysed by adenosylcobinamide-phosphate synthase: Cpar_1179.
Step 4: Adenosyl cobinamide => Adenosyl cobinamide phosphate. Adenosyl cobinamide + ATP <=> Adenosyl cobinamide phosphate + ADP (R05221, EC 2.7.1.156). Catalysed by adenosylcobinamide kinase / adenosylcobinamide-phosphate guanylyltransferase: Cpar_1174. Alternatively: Adenosyl cobinamide + GTP <=> Adenosyl cobinamide phosphate + GDP (R06558, EC 2.7.1.156). Catalysed by adenosylcobinamide kinase / adenosylcobinamide-phosphate guanylyltransferase: Cpar_1174.
- Alternative to steps 3-4: Adenosyl cobyrinate hexaamide => Adenosyl cobinamide phosphate. Adenosyl cobyrinate hexaamide + D-1-Aminopropan-2-ol O-phosphate + ATP <=> Adenosyl cobinamide phosphate + ADP + Orthophosphate (R06529, EC 6.3.1.10). Catalysed by adenosylcobinamide-phosphate synthase: Cpar_1179.
Step 5: Adenosyl cobinamide phosphate => Adenosine-GDP-cobinamide. Adenosyl cobinamide phosphate + GTP <=> Adenosine-GDP-cobinamide + Diphosphate (R05222, EC 2.7.7.62). Catalysed by adenosylcobinamide kinase / adenosylcobinamide-phosphate guanylyltransferase: Cpar_1174.
Step 6: New starting compound: Dimethylbenzimidazole => N1-(5-Phospho-alpha-D-ribosyl)-5,6-dimethylbenzimidazole. Nicotinate D-ribonucleotide + Dimethylbenzimidazole <=> Nicotinate + N1-(5-Phospho-alpha-D-ribosyl)-5,6-dimethylbenzimidazole + H+ (R04148, EC 2.4.2.21). Catalysed by nicotinate-nucleotide--dimethylbenzimidazole phosphoribosyltransferase: Cpar_1173.
Step 7: N1-(5-Phospho-alpha-D-ribosyl)-5,6-dimethylbenzimidazole => alpha-Ribazole. Reaction R04594. No gene is listed for this step.
Step 8: Adenosine-GDP-cobinamide + alpha-Ribazole => Cobamide coenzyme. Cobamide coenzyme + GMP <=> Adenosine-GDP-cobinamide + alpha-Ribazole (R05223, EC 2.7.8.26). Catalysed by adenosylcobinamide-GDP ribazoletransferase: Cpar_1171.

Riboflavin biosynthesis, plants and bacteria, GTP => riboflavin/FMN/FAD (module M00125, partly present)
Step 1: GTP => 2,5-Diamino-6-(5-phospho-D-ribosylamino)pyrimidin-4(3H)-one. GTP + 4 H2O <=> Formate + 2,5-Diamino-6-(5-phospho-D-ribosylamino)pyrimidin-4(3H)-one + 2 Orthophosphate (R00425, EC 3.5.4.25). Catalysed by 3,4-dihydroxy 2-butanone 4-phosphate synthase / GTP cyclohydrolase II: Cpar_1519.
Step 2: 2,5-Diamino-6-(5-phospho-D-ribosylamino)pyrimidin-4(3H)-one => 5-Amino-6-(5'-phosphoribosylamino)uracil. 2,5-Diamino-6-(5-phospho-D-ribosylamino)pyrimidin-4(3H)-one + H2O <=> 5-Amino-6-(5'-phosphoribosylamino)uracil + Ammonia (R03459, EC 3.5.4.26). Catalysed by diaminohydroxyphosphoribosylaminopyrimidine deaminase / 5-amino-6-(5-phosphoribosylamino)uracil reductase: Cpar_0710.
Step 3: 5-Amino-6-(5'-phosphoribosylamino)uracil => 5-Amino-6-(5'-phospho-D-ribitylamino)uracil. 5-Amino-6-(5'-phospho-D-ribitylamino)uracil + NADP+ <=> 5-Amino-6-(5'-phosphoribosylamino)uracil + NADPH + H+ (R03458, EC 1.1.1.193). Catalysed by diaminohydroxyphosphoribosylaminopyrimidine deaminase / 5-amino-6-(5-phosphoribosylamino)uracil reductase: Cpar_0710.
Step 4: 5-Amino-6-(5'-phospho-D-ribitylamino)uracil => 5-Amino-6-(1-D-ribitylamino)uracil. Reaction R07280. No gene is listed for this step.
Step 5: New starting compound: D-Ribulose 5-phosphate => L-3,4-Dihydroxybutan-2-one 4-phosphate. D-Ribulose 5-phosphate <=> L-3,4-Dihydroxybutan-2-one 4-phosphate + Formate (R07281, EC 4.1.99.12). Catalysed by 3,4-dihydroxy 2-butanone 4-phosphate synthase / GTP cyclohydrolase II: Cpar_1519.
Step 6: 5-Amino-6-(1-D-ribitylamino)uracil + L-3,4-Dihydroxybutan-2-one 4-phosphate => 6,7-Dimethyl-8-(D-ribityl)lumazine. 5-Amino-6-(1-D-ribitylamino)uracil + L-3,4-Dihydroxybutan-2-one 4-phosphate <=> 6,7-Dimethyl-8-(D-ribityl)lumazine + 2 H2O + Orthophosphate (R04457, EC 2.5.1.78). Catalysed by 6,7-dimethyl-8-ribityllumazine synthase: Cpar_1913.
Step 7: 6,7-Dimethyl-8-(D-ribityl)lumazine => Riboflavin. 2 6,7-Dimethyl-8-(D-ribityl)lumazine <=> Riboflavin + 5-Amino-6-(1-D-ribitylamino)uracil (R00066, EC 2.5.1.9). Catalysed by riboflavin synthase: Cpar_1317.
Step 8: Riboflavin => FMN. ATP + Riboflavin <=> ADP + FMN (R00549, EC 2.7.1.26). Catalysed by riboflavin kinase / FMN adenylyltransferase: Cpar_1790.
Step 9: FMN => FAD. ATP + FMN <=> Diphosphate + FAD (R00161, EC 2.7.7.2). Catalysed by riboflavin kinase / FMN adenylyltransferase: Cpar_1790.

Pimeloyl-ACP biosynthesis, BioC-BioH pathway, malonyl-ACP => pimeloyl-ACP (module M00572, partly present)
Step 1: Malonyl-[acyl-carrier protein] => Malonyl-[acp] methyl ester. S-Adenosyl-L-methionine + Malonyl-[acyl-carrier protein] <=> S-Adenosyl-L-homocysteine + Malonyl-[acp] methyl ester (R09543, EC 2.1.1.197). Catalysed by malonyl-CoA O-methyltransferase: Cpar_2013.
Step 2: Malonyl-[acp] methyl ester => 3-Ketoglutaryl-[acp] methyl ester. Malonyl-[acp] methyl ester + Malonyl-[acyl-carrier protein] <=> 3-Ketoglutaryl-[acp] methyl ester + CO2 + Acyl-carrier protein (R10115, EC 2.3.1.179). Catalysed by 3-oxoacyl-[acyl-carrier-protein] synthase II: Cpar_0127.
Step 3: 3-Ketoglutaryl-[acp] methyl ester => 3-Hydroxyglutaryl-[acp] methyl ester. 3-Ketoglutaryl-[acp] methyl ester + NADPH + H+ <=> 3-Hydroxyglutaryl-[acp] methyl ester + NADP+ (R10116, EC 1.1.1.100). Catalysed by 3-oxoacyl-[acyl-carrier protein] reductase: Cpar_0129, Cpar_0440, Cpar_1289.
Step 4: 3-Hydroxyglutaryl-[acp] methyl ester => Enoylglutaryl-[acp] methyl ester. Reaction R10117. No gene is listed for this step.
Step 5: Enoylglutaryl-[acp] methyl ester => Glutaryl-[acp] methyl ester. Enoylglutaryl-[acp] methyl ester + NADPH + H+ <=> Glutaryl-[acp] methyl ester + NADP+ (R10118, EC 1.3.1.10). Catalysed by enoyl-[acyl-carrier protein] reductase I: Cpar_1687.
Step 6: Glutaryl-[acp] methyl ester => 3-Ketopimeloyl-[acp] methyl ester. Glutaryl-[acp] methyl ester + Malonyl-[acyl-carrier protein] <=> 3-Ketopimeloyl-[acp] methyl ester + CO2 + Acyl-carrier protein (R10119, EC 2.3.1.179). Catalysed by 3-oxoacyl-[acyl-carrier-protein] synthase II: Cpar_0127.
Step 7: 3-Ketopimeloyl-[acp] methyl ester => 3-Hydroxypimeloyl-[acp] methyl ester. 3-Ketopimeloyl-[acp] methyl ester + NADPH + H+ <=> 3-Hydroxypimeloyl-[acp] methyl ester + NADP+ (R10120, EC 1.1.1.100). Catalysed by 3-oxoacyl-[acyl-carrier protein] reductase: Cpar_0129, Cpar_0440, Cpar_1289.
Step 8: 3-Hydroxypimeloyl-[acp] methyl ester => Enoylpimeloyl-[acp] methyl ester. Reaction R10121. No gene is listed for this step.
Step 9: Enoylpimeloyl-[acp] methyl ester => Pimeloyl-[acyl-carrier protein] methyl ester. Enoylpimeloyl-[acp] methyl ester + NADPH + H+ <=> Pimeloyl-[acyl-carrier protein] methyl ester + NADP+ (R10122, EC 1.3.1.10). Catalysed by enoyl-[acyl-carrier protein] reductase I: Cpar_1687.
Step 10: Pimeloyl-[acyl-carrier protein] methyl ester => Pimeloyl-[acyl-carrier protein]. Pimeloyl-[acyl-carrier protein] methyl ester + H2O <=> Pimeloyl-[acyl-carrier protein] + Methanol (R09725, EC 3.1.1.85). Catalysed by pimeloyl-[acyl-carrier protein] methyl ester esterase: Cpar_2014.

Siroheme biosynthesis, glutamyl-tRNA => siroheme (module M00846, partly present)
Step 1: L-Glutamyl-tRNA(Glu) => (S)-4-Amino-5-oxopentanoate. Reaction R04109 (Cpar_0738), as in step 2 of module M00121.
Step 2: (S)-4-Amino-5-oxopentanoate => 5-Aminolevulinate. Reaction R02272 (Cpar_0149), as in step 3 of module M00121.
Step 3: 5-Aminolevulinate => Porphobilinogen. Reaction R00036 (Cpar_0732), as in step 4 of module M00121.
Step 4: Porphobilinogen => Hydroxymethylbilane. Reaction R00084 (Cpar_0737), as in step 5 of module M00121.
Step 5: Hydroxymethylbilane => Uroporphyrinogen III. Reaction R03165 (Cpar_0736, Cpar_0039), as in step 6 of module M00121.
Step 6: Uroporphyrinogen III => Precorrin 2. 2 S-Adenosyl-L-methionine + Uroporphyrinogen III <=> 2 S-Adenosyl-L-homocysteine + Precorrin 2 (R03194, EC 2.1.1.107). Catalysed by uroporphyrin-III C-methyltransferase: Cpar_1480; uroporphyrinogen III methyltransferase / synthase: Cpar_0039.
Step 7: Precorrin 2 => Sirohydrochlorin. Precorrin 2 + NAD+ <=> Sirohydrochlorin + NADH + H+ (R03947, EC 1.3.1.76). Catalysed by precorrin-2 dehydrogenase: Cpar_0038.
Step 8: Sirohydrochlorin => Siroheme. Reaction R02864. No gene is listed for this step.

Thiamine biosynthesis, prokaryotes, AIR (+ DXP/tyrosine) => TMP/TPP (module M00127, partly present)
Step 1: Sulfur-carrier protein => Adenylyl-[sulfur-carrier protein]. Reaction R07459. No gene is listed for this step.
Step 2: Adenylyl-[sulfur-carrier protein] => Thiocarboxy-[sulfur-carrier protein]. Reaction R07461. No gene is listed for this step.
Step 3: New starting compound: L-Tyrosine => Iminoglycine. L-Tyrosine + S-Adenosyl-L-methionine + Reduced acceptor <=> Iminoglycine + 4-Cresol + 5'-Deoxyadenosine + L-Methionine + Acceptor (R10246, EC 4.1.99.19). Catalysed by 2-iminoacetate synthase: Cpar_0669.
Step 4: 1-Deoxy-D-xylulose 5-phosphate + Iminoglycine + Thiocarboxy-[sulfur-carrier protein] => 2-[(2R,5Z)-2-Carboxy-4-methylthiazol-5(2H)-ylidene]ethyl phosphate. 1-Deoxy-D-xylulose 5-phosphate + Iminoglycine + Thiocarboxy-[sulfur-carrier protein] <=> 2-[(2R,5Z)-2-Carboxy-4-methylthiazol-5(2H)-ylidene]ethyl phosphate + Sulfur-carrier protein + 2 H2O (R10247, EC 2.8.1.10). Catalysed by thiazole synthase: Cpar_0670.
Step 5: 2-[(2R,5Z)-2-Carboxy-4-methylthiazol-5(2H)-ylidene]ethyl phosphate => 2-(2-Carboxy-4-methylthiazol-5-yl)ethyl phosphate. Reaction R09977. No gene is listed for this step.
Step 6: New starting compound: Aminoimidazole ribotide => 4-Amino-2-methyl-5-(phosphooxymethyl)pyrimidine. Aminoimidazole ribotide + S-Adenosyl-L-methionine <=> 4-Amino-2-methyl-5-(phosphooxymethyl)pyrimidine + 5'-Deoxyadenosine + L-Methionine + Formate + CO (R03472, EC 4.1.99.17). Catalysed by phosphomethylpyrimidine synthase: Cpar_1540.
Step 7: 4-Amino-2-methyl-5-(phosphooxymethyl)pyrimidine => 4-Amino-5-hydroxymethyl-2-methylpyrimidine diphosphate. ATP + 4-Amino-2-methyl-5-(phosphooxymethyl)pyrimidine <=> ADP + 4-Amino-5-hydroxymethyl-2-methylpyrimidine diphosphate (R04509, EC 2.7.4.7). Catalysed by hydroxymethylpyrimidine/phosphomethylpyrimidine kinase: Cpar_1119.
Step 8: 4-Amino-5-hydroxymethyl-2-methylpyrimidine diphosphate + 2-(2-Carboxy-4-methylthiazol-5-yl)ethyl phosphate => Thiamin monophosphate. 4-Amino-5-hydroxymethyl-2-methylpyrimidine diphosphate + 2-(2-Carboxy-4-methylthiazol-5-yl)ethyl phosphate <=> Thiamin monophosphate + Diphosphate + CO2 (R10712, EC 2.5.1.3). Catalysed by thiamine-phosphate pyrophosphorylase: Cpar_1117, Cpar_1118.
Step 9: Thiamin monophosphate => Thiamin diphosphate. ATP + Thiamin monophosphate <=> ADP + Thiamin diphosphate (R00617, EC 2.7.4.16). Catalysed by thiamine-monophosphate kinase: Cpar_1835.

De novo pyrimidine biosynthesis, glutamine (+ PRPP) => UMP (module M00051, partly present)
Step 1: L-Glutamine => Carbamoyl phosphate. 2 ATP + L-Glutamine + HCO3- + H2O <=> 2 ADP + Orthophosphate + L-Glutamate + Carbamoyl phosphate (R00575, EC 6.3.5.5). Catalysed by carbamoyl-phosphate synthase large subunit: Cpar_0517, Cpar_1520; carbamoyl-phosphate synthase small subunit: Cpar_1976.
Step 2: Carbamoyl phosphate => N-Carbamoyl-L-aspartate. Carbamoyl phosphate + L-Aspartate <=> Orthophosphate + N-Carbamoyl-L-aspartate (R01397, EC 2.1.3.2). Catalysed by aspartate carbamoyltransferase catalytic subunit: Cpar_1641.
Step 3: N-Carbamoyl-L-aspartate => (S)-Dihydroorotate. (S)-Dihydroorotate + H2O <=> N-Carbamoyl-L-aspartate (R01993, EC 3.5.2.3). Catalysed by dihydroorotase: Cpar_0975.
Step 4: (S)-Dihydroorotate => Orotate. (S)-Dihydroorotate + NAD+ <=> Orotate + H+ + NADH (R01869, EC 1.3.1.14). Catalysed by dihydroorotate dehydrogenase electron transfer subunit: Cpar_0268; dihydroorotate dehydrogenase (NAD+) catalytic subunit: Cpar_1526.
Step 5: Orotate + 5-Phospho-alpha-D-ribose 1-diphosphate => Orotidine 5'-phosphate. Orotidine 5'-phosphate + Diphosphate <=> Orotate + 5-Phospho-alpha-D-ribose 1-diphosphate (R01870, EC 2.4.2.10). Catalysed by orotate phosphoribosyltransferase: Cpar_1991.
Step 6: Orotidine 5'-phosphate => UMP. Orotidine 5'-phosphate <=> UMP + CO2 (R00965, EC 4.1.1.23). Catalysed by orotidine-5'-phosphate decarboxylase: Cpar_0074.

Pantothenate biosynthesis, valine/L-aspartate => pantothenate (module M00119, partly present)
Step 1: L-Valine <=> 3-Methyl-2-oxobutanoic acid. L-Valine + 2-Oxoglutarate <=> 3-Methyl-2-oxobutanoic acid + L-Glutamate (R01214, EC 2.6.1.42). Catalysed by branched-chain amino acid aminotransferase: Cpar_1531.
Step 2: 3-Methyl-2-oxobutanoic acid => 2-Dehydropantoate. 5,10-Methylenetetrahydrofolate + 3-Methyl-2-oxobutanoic acid + H2O <=> Tetrahydrofolate + 2-Dehydropantoate (R01226, EC 2.1.2.11). Catalysed by 3-methyl-2-oxobutanoate hydroxymethyltransferase: Cpar_0815.
Step 3: 2-Dehydropantoate => (R)-Pantoate. Reaction R02472. No gene is listed for this step.
Step 4: New starting compound: L-Aspartate => beta-Alanine. L-Aspartate <=> beta-Alanine + CO2 (R00489, EC 4.1.1.11). Catalysed by aspartate 1-decarboxylase: Cpar_1782.
Step 5: (R)-Pantoate + beta-Alanine => Pantothenate. ATP + (R)-Pantoate + beta-Alanine <=> AMP + Diphosphate + Pantothenate (R02473, EC 6.3.2.1). Catalysed by pantoate--beta-alanine ligase: Cpar_0541.

C1-unit interconversion, prokaryotes (module M00140, partly present)
Step 1: Tetrahydrofolate => 5,10-Methylenetetrahydrofolate. 5,10-Methylenetetrahydrofolate + Glycine + H2O <=> Tetrahydrofolate + L-Serine (R00945, EC 2.1.2.1). Catalysed by glycine hydroxymethyltransferase: Cpar_1518.
Step 2: 5,10-Methylenetetrahydrofolate <=> 5,10-Methenyltetrahydrofolate. 5,10-Methylenetetrahydrofolate + NADP+ <=> 5,10-Methenyltetrahydrofolate + NADPH (R01220, EC 1.5.1.5). Catalysed by methylenetetrahydrofolate dehydrogenase (NADP+) / methenyltetrahydrofolate cyclohydrolase: Cpar_0686.
Step 3: 5,10-Methenyltetrahydrofolate <=> 10-Formyltetrahydrofolate. 5,10-Methenyltetrahydrofolate + H2O <=> 10-Formyltetrahydrofolate + H+ (R01655, EC 3.5.4.9). Catalysed by methylenetetrahydrofolate dehydrogenase (NADP+) / methenyltetrahydrofolate cyclohydrolase: Cpar_0686; methenyltetrahydrofolate cyclohydrolase: Cpar_0687.
Step 4: 10-Formyltetrahydrofolate => Tetrahydrofolate. Reaction R00943. No gene is listed for this step.

Lipoic acid biosynthesis, plants and bacteria, octanoyl-ACP => dihydrolipoyl-E2/H (module M00881, partly present)
Step 1: Octanoyl-[acp] => [Lipoyl-carrier protein E2]-N6-octanoyl-L-lysine. Reaction R12427. No gene is listed for this step.
Step 2: [Lipoyl-carrier protein E2]-N6-octanoyl-L-lysine => Enzyme N6-(dihydrolipoyl)lysine. [Lipoyl-carrier protein E2]-N6-octanoyl-L-lysine + [Fe-S] cluster scaffold protein carrying a [4Fe-4S]2+ cluster + 2 S-Adenosyl-L-methionine + 2 Reduced [2Fe-2S] ferredoxin + 8 H+ <=> Enzyme N6-(dihydrolipoyl)lysine + [Fe-S] cluster scaffold protein + 2 Hydrogen sulfide + 4 Fe2+ + 2 L-Methionine + 2 5'-Deoxyadenosine + 2 Oxidized [2Fe-2S] ferredoxin (R12423, EC 2.8.1.8). Catalysed by lipoyl synthase: Cpar_1044.
Step 3: From the substrate of step 1: Octanoyl-[acp] => [Glycine cleavage system H]-N6-octanoyl-L-lysine. Octanoyl-[acp] + Glycine cleavage system H <=> [Glycine cleavage system H]-N6-octanoyl-L-lysine + Acyl-carrier protein (R12428, EC 2.3.1.181). Catalysed by lipoyl(octanoyl) transferase: Cpar_0814.
Step 4: [Glycine cleavage system H]-N6-octanoyl-L-lysine => Dihydrolipoylprotein. [Glycine cleavage system H]-N6-octanoyl-L-lysine + [Fe-S] cluster scaffold protein carrying a [4Fe-4S]2+ cluster + 2 S-Adenosyl-L-methionine + 2 Reduced [2Fe-2S] ferredoxin + 8 H+ <=> Dihydrolipoylprotein + [Fe-S] cluster scaffold protein + 2 Hydrogen sulfide + 4 Fe2+ + 2 L-Methionine + 2 5'-Deoxyadenosine + 2 Oxidized [2Fe-2S] ferredoxin (R12424, EC 2.8.1.8). Catalysed by lipoyl synthase: Cpar_1044.

Further reactions
- Sirohydrochlorin => Cobalt-sirohydrochlorin. Sirohydrochlorin + Cobalt ion <=> Cobalt-sirohydrochlorin + 2 H+ (R05807, EC 4.99.1.3). Catalysed by sirohydrochlorin cobaltochelatase: Cpar_1479.
- Cobalt-sirohydrochlorin => Cobalt-factor III. Cobalt-sirohydrochlorin + S-Adenosyl-L-methionine <=> Cobalt-factor III + S-Adenosyl-L-homocysteine (R05808, EC 2.1.1.151). Catalysed by precorrin-2/cobalt-factor-2 C20-methyltransferase: Cpar_1478.
- Cobalt-precorrin 5B => Cobalt-precorrin 6. Cobalt-precorrin 5B + S-Adenosyl-L-methionine <=> Cobalt-precorrin 6 + S-Adenosyl-L-homocysteine (R07773, EC 2.1.1.195). Catalysed by cobalt-precorrin-5B (C1)-methyltransferase: Cpar_1474.
- Cobalt-dihydro-precorrin 6 => Cobalt-precorrin 7. Cobalt-dihydro-precorrin 6 + S-Adenosyl-L-methionine <=> Cobalt-precorrin 7 + S-Adenosyl-L-homocysteine + CO2 (R07774, EC 2.1.1.196). Catalysed by precorrin-6B C5,15-methyltransferase / cobalt-precorrin-6B C5,C15-methyltransferase: Cpar_1476.
- Cobalt-precorrin 7 => Cobalt-precorrin 8. Cobalt-precorrin 7 + S-Adenosyl-L-methionine <=> Cobalt-precorrin 8 + S-Adenosyl-L-homocysteine (R07775, EC 2.1.1.289). Catalysed by precorrin-6B C5,15-methyltransferase / cobalt-precorrin-6B C5,C15-methyltransferase: Cpar_1476.
- Cobyrinate => Cob(II)yrinate a,c diamide. Cobyrinate + 2 L-Glutamine + 2 ATP + 2 H2O <=> Cob(II)yrinate a,c diamide + 2 L-Glutamate + 2 ADP + 2 Orthophosphate (R05815, EC 6.3.5.11). Catalysed by cobyrinic acid a,c-diamide synthase: Cpar_0026, Cpar_1191.
- Precorrin 2 => Precorrin 3A. S-Adenosyl-L-methionine + Precorrin 2 <=> S-Adenosyl-L-homocysteine + Precorrin 3A + H+ (R03948, EC 2.1.1.130). Catalysed by precorrin-2/cobalt-factor-2 C20-methyltransferase: Cpar_1478.
- Precorrin 6Y => Precorrin 8X. 2 S-Adenosyl-L-methionine + Precorrin 6Y <=> 2 S-Adenosyl-L-homocysteine + Precorrin 8X + CO2 (R05149, EC 2.1.1.132). Catalysed by precorrin-6B C5,15-methyltransferase / cobalt-precorrin-6B C5,C15-methyltransferase: Cpar_1476.
- Hydrogenobyrinate => Hydrogenobyrinate a,c diamide. Hydrogenobyrinate + 2 L-Glutamine + 2 ATP + 2 H2O <=> Hydrogenobyrinate a,c diamide + 2 Orthophosphate + 2 L-Glutamate + 2 ADP (R05224, EC 6.3.5.9). Catalysed by cobyrinic acid a,c-diamide synthase: Cpar_0026, Cpar_1191.
- 2-Methoxy-6-all-trans-polyprenyl-1,4-benzoquinol => 5-Methoxy-2-methyl-3-(all-trans-polyprenyl)benzene-1,4-diol. S-Adenosyl-L-methionine + 2-Methoxy-6-all-trans-polyprenyl-1,4-benzoquinol <=> S-Adenosyl-L-homocysteine + 5-Methoxy-2-methyl-3-(all-trans-polyprenyl)benzene-1,4-diol (R09737, EC 2.1.1.201). Catalysed by demethylmenaquinone methyltransferase / 2-methoxy-6-polyprenyl-1,4-benzoquinol methylase: Cpar_0457.
- Coproporphyrin III => Fe-coproporphyrin III. Fe-coproporphyrin III + 2 H+ <=> Coproporphyrin III + Fe2+ (R11329, EC 4.99.1.9). Catalysed by protoporphyrin/coproporphyrin ferrochelatase: Cpar_0460.
- D-Mannose 1-phosphate => GDP-mannose. GTP + D-Mannose 1-phosphate <=> Diphosphate + GDP-mannose (R00885, EC 2.7.7.13). Catalysed by mannose-1-phosphate guanylyltransferase: Cpar_1930.
- 7,8-Dihydroneopterin => 6-(Hydroxymethyl)-7,8-dihydropterin. 7,8-Dihydroneopterin <=> Glycolaldehyde + 6-(Hydroxymethyl)-7,8-dihydropterin (R03504, EC 4.1.2.25). Catalysed by 7,8-dihydroneopterin aldolase/epimerase/oxygenase: Cpar_0275.
- 6-(Hydroxymethyl)-7,8-dihydropterin => Dihydropteroate. 6-(Hydroxymethyl)-7,8-dihydropterin + 4-Aminobenzoate <=> Dihydropteroate + H2O (R03066, EC 2.5.1.15). Catalysed by dihydropteroate synthase: Cpar_0486.
- 6-Hydroxymethyl-7,8-dihydropterin diphosphate => Dihydropteroate. 6-Hydroxymethyl-7,8-dihydropterin diphosphate + 4-Aminobenzoate <=> Diphosphate + Dihydropteroate (R03067, EC 2.5.1.15). Catalysed by dihydropteroate synthase: Cpar_0486.
- Dihydropteroate => Dihydrofolate. ATP + Dihydropteroate + L-Glutamate <=> ADP + Orthophosphate + Dihydrofolate (R02237, EC 6.3.2.12, 6.3.2.17). Catalysed by dihydrofolate synthase / folylpolyglutamate synthase: Cpar_1771.
- UDP-glucose => UDP-glucuronate. UDP-glucose + H2O + 2 NAD+ <=> UDP-glucuronate + 2 NADH + 2 H+ (R00286, EC 1.1.1.22). Catalysed by UDPglucose 6-dehydrogenase: Cpar_1724.
- O-Phospho-4-hydroxy-L-threonine => 2-Amino-3-oxo-4-phosphonooxybutyrate. O-Phospho-4-hydroxy-L-threonine + NAD+ <=> 2-Amino-3-oxo-4-phosphonooxybutyrate + NADH + H+ (R05681, EC 1.1.1.262). Catalysed by 4-hydroxythreonine-4-phosphate dehydrogenase: Cpar_0609.
- 2-Amino-3-oxo-4-phosphonooxybutyrate => 3-Amino-2-oxopropyl phosphate. 2-Amino-3-oxo-4-phosphonooxybutyrate <=> 3-Amino-2-oxopropyl phosphate + CO2 (R07406, EC 1.1.1.262). Catalysed by 4-hydroxythreonine-4-phosphate dehydrogenase: Cpar_0609.
- 3-Amino-2-oxopropyl phosphate => Pyridoxine phosphate. 3-Amino-2-oxopropyl phosphate + 1-Deoxy-D-xylulose 5-phosphate <=> Pyridoxine phosphate + Orthophosphate + 2 H2O (R05838, EC 2.6.99.2). Catalysed by pyridoxine 5-phosphate synthase: Cpar_1704.
- GTP => (8S)-3',8-Cyclo-7,8-dihydroguanosine 5'-triphosphate. GTP + S-Adenosyl-L-methionine + Reduced acceptor <=> (8S)-3',8-Cyclo-7,8-dihydroguanosine 5'-triphosphate + 5'-Deoxyadenosine + L-Methionine + Acceptor (R09394, EC 4.1.99.22). Catalysed by GTP 3',8-cyclase: Cpar_1349.
- Adenylated molybdopterin => Molybdoenzyme molybdenum cofactor. Adenylated molybdopterin + Molybdate <=> Molybdoenzyme molybdenum cofactor + AMP + H2O (R09735, EC 2.10.1.1). Catalysed by molybdopterin molybdotransferase: Cpar_1347.
- 3-Aminopropanal => beta-Alanine. 3-Aminopropanal + NAD+ + H2O <=> beta-Alanine + NADH + H+ (R00904, EC 1.2.1.3). Catalysed by aldehyde dehydrogenase (NAD+): Cpar_0328.
- 8-Amino-7-(carboxyamino)nonanoate => Dethiobiotin. 8-Amino-7-(carboxyamino)nonanoate + ATP <=> Dethiobiotin + ADP + Orthophosphate (R12934, EC 6.3.3.3). Catalysed by dethiobiotin synthetase: Cpar_2012.
- Chorismate => 4-Amino-4-deoxychorismate. Chorismate + L-Glutamine <=> 4-Amino-4-deoxychorismate + L-Glutamate (R01716, EC 2.6.1.85). Catalysed by para-aminobenzoate synthetase / 4-amino-4-deoxychorismate lyase: Cpar_0480.
- 4-Amino-4-deoxychorismate => 4-Aminobenzoate. 4-Amino-4-deoxychorismate <=> 4-Aminobenzoate + Pyruvate (R05553, EC 4.1.3.38). Catalysed by para-aminobenzoate synthetase / 4-amino-4-deoxychorismate lyase: Cpar_0480.
- Heme => Heme O. Heme + H2O + trans,trans-Farnesyl diphosphate <=> Heme O + Diphosphate (R07411, EC 2.5.1.141). Catalysed by heme o synthase: Cpar_0876.
- GTP => 7,8-Dihydroneopterin 3'-triphosphate. GTP + H2O <=> 7,8-Dihydroneopterin 3'-triphosphate + Formate (R00424, EC 3.5.4.16). Catalysed by GTP cyclohydrolase IA: Cpar_1293.
- 7,8-Dihydroneopterin 3'-triphosphate => 6-Pyruvoyltetrahydropterin. 7,8-Dihydroneopterin 3'-triphosphate <=> 6-Pyruvoyltetrahydropterin + Triphosphate (R04286, EC 4.2.3.12). Catalysed by 6-pyruvoyltetrahydropterin/6-carboxytetrahydropterin synthase: Cpar_1292, Cpar_1357.
- 6-Pyruvoyltetrahydropterin => L-threo-Tetrahydrobiopterin. L-threo-Tetrahydrobiopterin + 2 NADP+ <=> 6-Pyruvoyltetrahydropterin + 2 NADPH + 2 H+ (R09990, EC 1.1.1.325). Catalysed by sepiapterin reductase: Cpar_0625.
- 4-Methyl-5-(2-phosphooxyethyl)thiazole + 4-Amino-5-hydroxymethyl-2-methylpyrimidine diphosphate => Thiamin monophosphate. 4-Amino-5-hydroxymethyl-2-methylpyrimidine diphosphate + 4-Methyl-5-(2-phosphooxyethyl)thiazole <=> Diphosphate + Thiamin monophosphate (R03223, EC 2.5.1.3). Catalysed by thiamine-phosphate pyrophosphorylase: Cpar_1117, Cpar_1118.
- NAD+ => NADP+. ATP + NAD+ <=> ADP + NADP+ (R00104, EC 2.7.1.23). Catalysed by NAD+ kinase: Cpar_1993.
- 6-Hydroxymethyl-7,8-dihydropterin diphosphate => N-[(7,8-Dihydropterin-6-yl)methyl]-4-(beta-D-ribofuranosyl)aniline 5'-phosphate. 6-Hydroxymethyl-7,8-dihydropterin diphosphate + 4-(beta-D-Ribofuranosyl)aniline 5'-phosphate <=> N-[(7,8-Dihydropterin-6-yl)methyl]-4-(beta-D-ribofuranosyl)aniline 5'-phosphate + Diphosphate (R10339, EC 2.5.1.105). Catalysed by 7,8-dihydropterin-6-yl-methyl-4-(beta-D-ribofuranosyl)aminobenzene 5'-phosphate synthase: Cpar_1856.
- Tetrahydrofolate <=> THF-L-glutamate. ATP + Tetrahydrofolate + L-Glutamate <=> ADP + Orthophosphate + THF-L-glutamate (R00942, EC 6.3.2.17). Catalysed by dihydrofolate synthase / folylpolyglutamate synthase: Cpar_1771.
- UDP-glucuronate <=> UDP-D-galacturonate (R01385, EC 5.1.3.6). Catalysed by UDP-glucuronate 4-epimerase: Cpar_1802.
- 4-Amino-5-hydroxymethyl-2-methylpyrimidine => 4-Amino-2-methyl-5-(phosphooxymethyl)pyrimidine. ATP + 4-Amino-5-hydroxymethyl-2-methylpyrimidine <=> ADP + 4-Amino-2-methyl-5-(phosphooxymethyl)pyrimidine (R03471, EC 2.7.1.49). Catalysed by hydroxymethylpyrimidine/phosphomethylpyrimidine kinase: Cpar_1119.
- Enzyme N6-(dihydrolipoyl)lysine <=> Enzyme N6-(lipoyl)lysine. Enzyme N6-(dihydrolipoyl)lysine + NAD+ <=> Enzyme N6-(lipoyl)lysine + NADH + H+ (R07618, EC 1.8.1.4). Catalysed by dihydrolipoyl dehydrogenase: Cpar_0724.
- L-Methionine => S-Adenosyl-L-methionine. Orthophosphate + Diphosphate + S-Adenosyl-L-methionine <=> ATP + L-Methionine + H2O (R00177, EC 2.5.1.6). Catalysed by S-adenosylmethionine synthetase: Cpar_0689, Cpar_1534.
- Cob(I)alamin => Cobamide coenzyme. ATP + Cob(I)alamin <=> Triphosphate + Cobamide coenzyme (R01492, EC 2.5.1.17). Catalysed by cob(I)alamin adenosyltransferase: Cpar_1178.
- L-Cysteine => [Enzyme]-S-sulfanylcysteine. [Enzyme]-cysteine + L-Cysteine <=> [Enzyme]-S-sulfanylcysteine + L-Alanine (R07460, EC 2.8.1.7). Catalysed by cysteine desulfurase: Cpar_0241.
- Reduced FMN => Dimethylbenzimidazole. Reduced FMN + Oxygen <=> Dimethylbenzimidazole + D-Erythrose 4-phosphate + H2O (R09083, EC 1.13.11.79). Catalysed by 5,6-dimethylbenzimidazole synthase: Cpar_1182.
- THF-polyglutamate <=> THF-polyglutamate. ATP + THF-polyglutamate(n) + L-Glutamate <=> ADP + Orthophosphate + THF-polyglutamate(n+1) (R04241, EC 6.3.2.17). Catalysed by dihydrofolate synthase / folylpolyglutamate synthase: Cpar_1771.

Other genes on the map
- Cpar_0274: 2-amino-4-hydroxy-6-hydroxymethyldihydropteridine pyrophosphokinase [K00950; EC 2.7.6.3]

Modules complete in this genome
- Adenine ribonucleotide biosynthesis, IMP => ADP,ATP (M00049)
- Pyrimidine ribonucleotide biosynthesis, UMP => UDP/UTP,CDP/CTP (M00052)
- NAD biosynthesis, aspartate => quinolinate => NAD (M00115)
- Menaquinone biosynthesis, chorismate (+ polyprenyl-PP) => menaquinol (M00116)
- Coenzyme A biosynthesis, pantothenate => CoA (M00120)
- Biotin biosynthesis, pimeloyl-ACP/CoA => biotin (M00123)
- L-threo-Tetrahydrobiopterin biosynthesis, GTP => L-threo-BH4 (M00843)
